SRR9220558.asm1 (Gibbons-Lab/2021_microbiome_course_data): Histidine metabolism
Organism: an organism or community that the file does not name
13 reactions and 14 genes.
The model file names no subsystems; reactions are grouped by the subsystem or pathway that their identifiers have in BiGG, VMH, KEGG or MetaCyc, so a group may be only a fragment of its pathway.

1. Phosphoribosylpyrophosphate synthetase (PRPPS), EC 2.7.6.1
   ATP + Alpha-D-Ribose 5-phosphate <-> AMP + H+ + 5-Phospho-alpha-D-ribose 1-diphosphate  (cytosol)
   Genes: k141_29_143 or k141_56_29

2. ATP phosphoribosyltransferase (ATPPRT), EC 2.4.2.17
   ATP + 5-Phospho-alpha-D-ribose 1-diphosphate -> Diphosphate + 1-(5-Phosphoribosyl)-ATP  (cytosol)
   Genes: k141_141_18

3. Phosphoribosyl-ATP pyrophosphatase (PRATPP), EC 3.6.1.31
   H2O + 1-(5-Phosphoribosyl)-ATP -> H+ + Diphosphate + 1-(5-Phosphoribosyl)-AMP  (cytosol)
   Genes: k141_141_19 or k141_141_25 or k141_145_215

4. Phosphoribosyl-AMP cyclohydrolase (PRAMPC), EC 3.5.4.19
   H2O + 1-(5-Phosphoribosyl)-AMP -> 1-(5-Phosphoribosyl)-5-[(5-phosphoribosylamino)methylideneamino]imidazole-4-carboxamide  (cytosol)
   Genes: k141_141_19 or k141_141_25

5. 1-(5-phosphoribosyl)-5-[(5-phosphoribosylamino)methylideneamino)imidazole-4-carboxamide isomerase (PRMICI), EC 5.3.1.16
   1-(5-Phosphoribosyl)-5-[(5-phosphoribosylamino)methylideneamino]imidazole-4-carboxamide <-> 5-[(5-phospho-1-deoxyribulos-1-ylamino)methylideneamino]-1-(5-phosphoribosyl)imidazole-4-carboxamide  (cytosol)
   Genes: k141_141_23

6. Imidazole-glycerol-3-phosphate synthase (IG3PS), EC 2.4.2.-, 4.1.3.-
   L-Glutamine + 5-[(5-phospho-1-deoxyribulos-1-ylamino)methylideneamino]-1-(5-phosphoribosyl)imidazole-4-carboxamide -> 5-Amino-1-(5-Phospho-D-ribosyl)imidazole-4-carboxamide + D-erythro-1-(Imidazol-4-yl)glycerol 3-phosphate + L-Glutamate + H+  (cytosol)
   Genes: k141_141_22 or k141_141_24 or (k141_141_22 and k141_141_24)

7. Imidazoleglycerol-phosphate dehydratase (IGPDH), EC 4.2.1.19
   D-erythro-1-(Imidazol-4-yl)glycerol 3-phosphate -> H2O + 3-(Imidazol-4-yl)-2-oxopropyl phosphate  (cytosol)
   Genes: k141_141_21

8. Histidinol-phosphate transaminase (HSTPT), EC 2.6.1.9
   L-Glutamate + 3-(Imidazol-4-yl)-2-oxopropyl phosphate -> 2-Oxoglutarate + L-Histidinol phosphate  (cytosol)
   Genes: k141_141_20 or k141_189_110 or k141_258_20

9. Histidinol-phosphatase (HISTP), EC 3.1.3.15
   H2O + L-Histidinol phosphate -> L-Histidinol + Phosphate  (cytosol)
   Genes: k141_141_21 or k141_3_85

10. Histidinol dehydrogenase, cytosol (HDH), EC 1.1.1.23
   H2O + L-Histidinol + 2 NAD+ -> 3 H+ + L-Histidine + 2 NADH  (cytosol)
   Genes: k141_141_19

11. Histidinol dehydrogenase (HISTD), EC 1.1.1.23
   H2O + L-Histidinol + 2 NAD+ -> 3 H+ + L-Histidine + 2 NADH  (cytosol)
   Genes: k141_141_19

12. Histidinol dehydrogenase step (Histidinal forming) (HISTDa)
   L-Histidinol + NAD+ <-> H+ + L-histidinal + NADH  (cytosol)
   Genes: k141_141_19

13. Histidinol dehydrogenase (histidine forming) (HISTDb)
   H2O + L-histidinal + NAD+ -> 2 H+ + L-Histidine + NADH  (cytosol)
   Genes: k141_141_19